Biotin metabolism in Vibrio cholerae serotype O1 (strain ATCC 39541 / Ogawa 395 / O395)
Subsystem of Path2Models BMID000000141878, a genome-scale metabolic model of Vibrio cholerae serotype O1 (strain ATCC 39541 / Ogawa 395 / O395). It holds 16 reactions and 14 genes.
The model assigns no subsystems; reactions are grouped by the KEGG pathway of their KEGG reaction, so a group may be only a fragment of its pathway. Arrows are two-way because the pipeline did not curate directions.

1. Biotinyl-5'-AMP:apo-[carboxylase] ligase (AMP-forming) (MNXR48741_i), EC 6.3.4.10, 6.3.4.11, 6.3.4.15, 6.3.4.9
   H(+) + AMP + Holo-[carboxylase] <=> biotinyl-5'-AMP + Apo-[carboxylase]  (intracellular)
   Genes: VC0395_A2717

2. biotin:CoA ligase (AMP-forming) (MNXR934_i), EC 6.2.1.11, 6.3.4.10, 6.3.4.11, 6.3.4.15, 6.3.4.9
   H(+) + ATP + biotin <=> diphosphate(3-) + biotinyl-5'-AMP  (intracellular)
   Genes: VC0395_A2717

3. 6-Carboxyhyxanoate:CoA ligase (AMP-forming) (MNXR1141_i), EC 6.2.1.14
   diphosphate(3-) + AMP + pimeloyl-CoA(5-) <=> CoA + pimelate(2-) + ATP  (intracellular)

4. 7,8-Diaminononanoate:carbon-dioxide cyclo-ligase (MNXR1455_i), EC 6.3.3.3
   3 H(+) + dethiobiotin(1-) + ADP + phosphate <=> 7,8-diaminononanoate cation + CO(2) + ATP  (intracellular)
   Genes: VC0395_A0633 or MetaCyc_GI4W_727_MONOMER

5. 6-Carboxyhexanoyl-CoA:L-alanine C-carboxyhexanoyltransferase (decarboxylating) (MNXR733_i), EC 2.3.1.47
   H(+) + L-alanine zwitterion + pimeloyl-CoA(5-) <=> 8-amino-7-oxononanoic acid zwitterion + CoA + CO(2)  (intracellular)
   Genes: VC0395_A0631 or MetaCyc_GI4W_725_MONOMER

6. S-Adenosyl-L-methionine:8-amino-7-oxononanoate aminotransferase (MNXR700_i), EC 2.6.1.62
   8-amino-7-oxononanoic acid zwitterion + S-adenosyl-L-methionine <=> 7,8-diaminononanoate cation + S-adenosyl-4-methylthio-2-oxobutanoate  (intracellular)
   Genes: VC0395_A0629 or MetaCyc_GI4W_723_MONOMER

7. RXN-11484.c (MNXR61376_i), EC 2.3.1.47
   8-amino-7-oxononanoic acid zwitterion + CO(2) + holo-[acyl-carrier protein] <=> Pimelyl-[acyl-carrier protein] + L-alanine zwitterion  (intracellular)
   Genes: VC0395_A0631

8. pimelyl-[acyl-carrier protein] methyl ester hydrolase (MNXR9407_i), EC 3.1.1.85
   Pimelyl-[acyl-carrier protein] + methanol <=> Pimelyl-[acyl-carrier protein] methyl ester + H2O  (intracellular)
   Genes: VC0395_A2290

9. glutaryl-[acp]-methyl-ester:malonyl-[acyl-carrier protein] C-acyltransferase (decarboxylating) (MNXR61371_i), EC 2.3.1.179, 2.3.1.41
   CO(2) + holo-[acyl-carrier protein] + 3-Ketopimeloyl-[acp] methyl ester <=> carboxyacetyl-[acyl-carrier protein] + Glutaryl-[acp] methyl ester  (intracellular)
   Genes: VC0395_A1693 or VC0395_A1605

10. S-adenosyl-L-methionine:malonyl-CoA O-methyltransferase (MNXR61181_i), EC 2.1.1.197
   H(+) + S-adenosyl-L-homocysteine + Malonyl-[acp] methyl ester <=> S-adenosyl-L-methionine + carboxyacetyl-[acyl-carrier protein]  (intracellular)
   Genes: VC0395_A0632

11. dethiobiotin:sulfur sulfurtransferase (MNXR59220_i), EC 2.8.1.6
   2 H(+) + dethiobiotin(1-) + 2 S-adenosyl-L-methionine + 2 e(-) + a sulfur acceptor <=> biotin + 2 5'-deoxyadenosine + 2 L-methionine zwitterion  (intracellular)
   Genes: VC0395_A0630

12. malonyl-[acyl-carrier protein]-methyl-ester:malonyl-[acyl-carrier protein] C-acyltransferase (MNXR61367_i), EC 2.3.1.179, 2.3.1.41
   CO(2) + holo-[acyl-carrier protein] + 3-Ketoglutaryl-[acp] methyl ester <=> carboxyacetyl-[acyl-carrier protein] + Malonyl-[acp] methyl ester  (intracellular)
   Genes: VC0395_A1693 or VC0395_A1605

13. 3-hydroxyglutaryl-[acp]-methyl-ester:NADP+ oxidoreductase (MNXR61368_i), EC 1.1.1.100
   H(+) + NADPH + 3-Ketoglutaryl-[acp] methyl ester <=> NADP(+) + 3-Hydroxyglutaryl-[acp] methyl ester  (intracellular)
   Genes: VC0395_A1607

14. 3-hydroxyglutaryl-[acp]-methyl-ester hydro-lyase (MNXR61369_i), EC 4.2.1.59
   H2O + Enoylglutaryl-[acp] methyl ester <=> 3-Hydroxyglutaryl-[acp] methyl ester  (intracellular)
   Genes: VC0395_A1840

15. 3-hydroxypimeloyl-[acp]-methyl-ester:NADP+ oxidoreductase (MNXR61372_i), EC 1.1.1.100
   H(+) + NADPH + 3-Ketopimeloyl-[acp] methyl ester <=> NADP(+) + 3-Hydroxypimeloyl-[acp] methyl ester  (intracellular)
   Genes: VC0395_A1607

16. 3-hydroxypimeloyl-[acp]-methyl-ester hydro-lyase (MNXR61373_i), EC 4.2.1.59
   H2O + Enoylpimeloyl-[acp] methyl ester <=> 3-Hydroxypimeloyl-[acp] methyl ester  (intracellular)
   Genes: VC0395_A1840